Biosynthesis of amino acids - Onion yellows phytoplasma OY-M
KEGG pathway poy01230
Organism: Onion yellows phytoplasma OY-M (Prokaryotes > Bacteria > Mycoplasmatota > Phytoplasma)
The steps and any description are KEGG's general ones. This genome's genes are matched to them by orthology.
Class: Pathway map

## Glycolysis, core module involving three-carbon compounds (module M00002, complete in this genome)
1. Glycerone phosphate <=> D-Glyceraldehyde 3-phosphate. D-Glyceraldehyde 3-phosphate <=> Glycerone phosphate (R01015, EC 5.3.1.1). Catalysed by triosephosphate isomerase (TIM): tpiA (PAM_170).
2. D-Glyceraldehyde 3-phosphate <=> 3-Phospho-D-glyceroyl phosphate. D-Glyceraldehyde 3-phosphate + Orthophosphate + NAD+ <=> 3-Phospho-D-glyceroyl phosphate + NADH + H+ (R01061, EC 1.2.1.12). Catalysed by glyceraldehyde 3-phosphate dehydrogenase (phosphorylating): gapA (PAM_175).
3. 3-Phospho-D-glyceroyl phosphate <=> 3-Phospho-D-glycerate. ATP + 3-Phospho-D-glycerate <=> ADP + 3-Phospho-D-glyceroyl phosphate (R01512, EC 2.7.2.3). Catalysed by phosphoglycerate kinase: pgk (PAM_174).
4. 3-Phospho-D-glycerate <=> 2-Phospho-D-glycerate. 2-Phospho-D-glycerate <=> 3-Phospho-D-glycerate (R01518, EC 5.4.2.12). Catalysed by 2,3-bisphosphoglycerate-independent phosphoglycerate mutase: gpmI (PAM_285).
5. 2-Phospho-D-glycerate <=> Phosphoenolpyruvate. 2-Phospho-D-glycerate <=> Phosphoenolpyruvate + H2O (R00658, EC 4.2.1.11). Catalysed by enolase 1/2/3: eno (PAM_284).
6. Phosphoenolpyruvate => Pyruvate. ATP + Pyruvate <=> ADP + Phosphoenolpyruvate (R00200, EC 2.7.1.40). Catalysed by pyruvate kinase: pykF (PAM_287).

## Formaldehyde assimilation, ribulose monophosphate pathway (module M00345, partly present)
1. D-Ribulose 5-phosphate + Formaldehyde <=> D-arabino-Hex-3-ulose 6-phosphate. Reaction R05338. No gene is listed for this step.
2. D-arabino-Hex-3-ulose 6-phosphate <=> D-Fructose 6-phosphate. Reaction R05339. No gene is listed for this step.
3. D-Fructose 6-phosphate <=> D-Fructose 1,6-bisphosphate. ATP + D-Fructose 6-phosphate <=> ADP + D-Fructose 1,6-bisphosphate (R00756, EC 2.7.1.11). Catalysed by 6-phosphofructokinase 1: pfkA (PAM_281).
4. D-Fructose 1,6-bisphosphate <=> D-Glyceraldehyde 3-phosphate. D-Fructose 1,6-bisphosphate <=> Glycerone phosphate + D-Glyceraldehyde 3-phosphate (R01068, EC 4.1.2.13). Catalysed by fructose-bisphosphate aldolase, class II: fba (PAM_172).

## Further reactions
- N-Succinyl-LL-2,6-diaminoheptanedioate => LL-2,6-Diaminoheptanedioate. N-Succinyl-LL-2,6-diaminoheptanedioate + H2O <=> Succinate + LL-2,6-Diaminoheptanedioate (R02734, EC 3.5.1.18). Catalysed by succinyl-diaminopimelate desuccinylase: PAM_024, argE (PAM_290).
- L-Aspartate => L-Asparagine. ATP + L-Aspartate + L-Glutamine + H2O <=> AMP + Diphosphate + L-Asparagine + L-Glutamate (R00578, EC 6.3.5.4). Catalysed by asparagine synthase (glutamine-hydrolysing): asnB (PAM_594).
- Glycine <=> L-Serine. 5,10-Methylenetetrahydrofolate + Glycine + H2O <=> Tetrahydrofolate + L-Serine (R00945, EC 2.1.2.1). Catalysed by glycine hydroxymethyltransferase: glyA (PAM_181).

## Modules complete in this genome
- Glycolysis, core module involving three-carbon compounds (M00002)
